A KEGG organism pathway
Organism: Leptolyngbya sp. 15MV (Prokaryotes > Bacteria > Cyanobacteriota > Leptolyngbya)
Projected from a reference pathway through KEGG orthologs, so not all of it need apply to this organism.
Only part of this genome's gene assignments is listed here.

Reactions:
  Succinate + Quinone => Fumarate + Hydroquinone. Quinone + Succinate <=> Hydroquinone + Fumarate (R02164, EC 1.3.5.1). Catalysed by succinate dehydrogenase flavoprotein subunit: sdhA (J4558_00620), sdhA (J4558_11120); succinate dehydrogenase iron-sulfur subunit: J4558_18065; succinate dehydrogenase cytochrome b subunit: sdhC (J4558_00610), sdhC (J4558_11130); succinate dehydrogenase membrane anchor subunit: sdhD (J4558_00615), sdhD (J4558_11125).
  Ubiquinone + NADH + H+ => Ubiquinol + NAD+. Ubiquinone + NADH + H+ + 4 H+ <=> Ubiquinol + NAD+ + 4 H+ (R11945, EC 7.1.1.2). Catalysed by NADH-quinone oxidoreductase subunit F: nuoF (J4558_04450); NADH-quinone oxidoreductase subunit G: nuoG (J4558_04440); NADH-quinone oxidoreductase subunit J: J4558_11985; NADH-quinone oxidoreductase subunit K: nuoK (J4558_06685); NADH-quinone oxidoreductase subunit N: nuoN (J4558_13495).

Other genes on the map:
  ccoO (J4558_20605): cytochrome c oxidase cbb3-type subunit II [K00405]
  petA (J4558_07230): ubiquinol-cytochrome c reductase iron-sulfur subunit [K00411; EC 7.1.1.8]
  petA (J4558_14400): ubiquinol-cytochrome c reductase iron-sulfur subunit [K00411; EC 7.1.1.8]
  ppa (J4558_07205): inorganic pyrophosphatase [K01507; EC 3.6.1.1]
  atpH (J4558_18775): F-type H+-transporting ATPase subunit delta [K02113]
  atpH (J4558_27065): F-type H+-transporting ATPase subunit delta [K02113]
  J4558_12015: cytochrome c oxidase assembly protein [K02258]
  J4558_06225: COX15/CtaA family protein [K02259; EC 1.17.99.9]
  coxB (J4558_11020): cytochrome c oxidase subunit II [K02275; EC 7.1.1.9]
  J4558_24435: cytochrome c family protein [K08738]
  ppk2 (J4558_04720): polyphosphate kinase [K22468; EC 2.7.4.34]

Name of this pathway: Oxidative phosphorylation - Leptolyngbya sp. 15MV
KEGG pathway lepv00190
Class: Metabolism > Energy metabolism

Modules complete in this genome:
  NADH:quinone oxidoreductase, prokaryotes (M00144)
  Succinate dehydrogenase, prokaryotes (M00149)
  Cytochrome bc1 complex respiratory unit (M00151)
  Cytochrome c oxidase, prokaryotes (M00155)
